# Flagellar assembly - Clostridium botulinum E3
KEGG pathway cbt02040
Organism: Clostridium botulinum E3 (Prokaryotes > Bacteria > Clostridia > Clostridium)
Derived from the reference map by orthology, which does not show that the pathway is active here.
Class: Cellular Processes > Cell motility

Genes:
fliE (CLH_0806): flagellar hook-basal body complex protein FliE [K02408]
fliF (CLH_0807): flagellar M-ring protein FliF [K02409]
fliG (CLH_0808): flagellar motor switch protein FliG [K02410]
CLH_0809: flagellar assembly protein [K02411]
fliI (CLH_0810): flagellar protein export ATPase FliI [K02412; EC 7.4.2.8]
fliJ (CLH_0811): flagellar export protein FliJ [K02413]
CLH_0812: putative flagellar hook-length control protein FliK [K02414]
fliL (CLH_0820): flagellar basal body-associated protein FliL [K02415]
fliM (CLH_0770): flagellar motor switch protein FliM [K02416]
fliN (CLH_0771): flagellar motor switch protein FliN [K02417]
CLH_0821: putative flagellar biosynthesis protein [K02418]
fliP (CLH_0822): flagellar biosynthetic protein FliP [K02419]
fliQ (CLH_0823): flagellar biosynthetic protein FliQ [K02420]
flhA (CLH_0825): flagellar biosynthesis protein FlhA [K02400]
CLH_0824: flagellar biosynthetic protein FliR/FlhB [K13820]
flgB (CLH_0804): flagellar basal-body rod protein FlgB [K02387]
flgC (CLH_0805): flagellar basal-body rod protein FlgC [K02388]
CLH_0813: flagellar hook assembly protein FlgD [K02389]
CLH_0815: flagellar hook protein FlgE [K02390]
CLH_0816: flagellar hook protein FlgE [K02390]
CLH_0832: flagellar hook-basal body complex protein [K02391]
CLH_0833: flagellar hook-basal body complex protein FlhP [K02392]
flgK (CLH_0774): flagellar hook-associated protein FlgK [K02396]
flgL (CLH_0775): flagellar hook-associated protein 3 [K02397]
CLH_0784: flagellin [K02406]
CLH_0786: flagellin [K02406]
CLH_0803: flagellin [K02406]
CLH_3179: flagellin [K02406]
CLH_0781: flagellar cap protein FliD [K02407]
fliS (CLH_0780): flagellar protein FliS [K02422]
CLH_0782: conserved hypothetical protein [K02423]
motA (CLH_0818): chemotaxis protein MotA [K02556]
CLH_3304: putative chemotaxis protein MotA [K02556]
motB (CLH_0819): chemotaxis protein MotB [K02557]
CLH_3303: putative chemotaxis MotB protein [K02557]
CLH_0772: negative regulator of flagellin synthesis FlgM [K02398]
rpoD (CLH_0881): RNA polymerase sigma factor RpoD [K03086]
rpoN (CLH_2816): RNA polymerase sigma-54 factor [K03092]
CLH_0829: RNA polymerase sigma-D factor [K02405]
